One subsystem of AGORA 1.03 Brevibacillus agri BAB-2500, a genome-scale metabolic model of Brevibacillus agri BAB-2500: 4 reactions and 3 genes.

reaction | equation | compartment | EC | gene rule | PMID
2-Dehydro-3-deoxy-L-arabinonate hydro-lyase | 2-Dehydro-3-deoxy-L-pentonate → 2,5-Dioxopentanoate + Water | cytosol | - | g.25856.CDS.3850 | -
galactarate dehydratase | D-Galactarate → 5-Dehydro-4-deoxy-D-glucarate + Water | cytosol | 4.2.1.42 | g.25856.CDS.1741 | -
L-gulono-1,4-lactone oxidase (EC 1.1.3.8) | L-ascorbate + proton ⇌ L-xylo-Hexulonolactone | cytosol | - | g.25856.CDS.796 | -
L-gulono-1,4-lactone oxidase (EC 1.1.3.8) | L-gulono-1,4-lactone + O2 → Hydrogen peroxide + L-xylo-Hexulonolactone | cytosol | - | g.25856.CDS.796 | -

Genes: g.25856.CDS.3850, g.25856.CDS.1741, g.25856.CDS.796

Subsystem: Ascorbate and aldarate metabolism